One subsystem of Lactobacillus salivarius strain ZLS006 (Tjmoutinho/Lactobacillus), a genome-scale metabolic model of Ligilactobacillus salivarius: 4 reactions and 4 genes.
The model file names no subsystems; reactions are grouped by the subsystem or pathway that their identifiers have in BiGG, VMH, KEGG or MetaCyc, so a group may be only a fragment of its pathway.

1. N-Formyl-L-aspartate amidohydrolase, EC 3.5.1.15, 3.5.1.8
   H2O + N-Formyl-L-aspartate ⇌ L-Aspartate + Formate  (cytosol)
   Genes: 1624__SBML_DOTOSBML_DOT__peg_._260

2. N-Formimino-L-glutamate formiminohydrolase, EC 3.5.3.8
   L-Glutamate + Formamide → H2O + N-Formimino-L-glutamate  (cytosol)
   Genes: 1624__SBML_DOTOSBML_DOT__peg_._1075

3. 5-Formiminotetrahydrofolate:L-glutamate N-formiminotransferase, EC 2.1.2.5
   L-Glutamate + 5-Formiminotetrahydrofolate ⇌ Tetrahydrofolate + N-Formimino-L-glutamate  (cytosol)
   Genes: 1624__SBML_DOTOSBML_DOT__peg_._1133

4. D-erythro-1-(Imidazol-4-yl)glycerol 3-phosphate hydro-lyase, EC 4.2.1.19
   D-erythro-imidazol-glycerol-phosphate → H2O + imidazole acetol-phosphate  (cytosol)
   Genes: 1624__SBML_DOTOSBML_DOT__peg_._1802

Subsystem: Histidine metabolism